# Base excision repair - Psychrobacter sp. KH172YL61
KEGG pathway pky03410
Organism: Psychrobacter sp. KH172YL61 (Prokaryotes > Bacteria > other Gammaproteobacteria > Psychrobacter)
The steps and any description are KEGG's general ones. This genome's genes are matched to them by orthology.
Class: Genetic Information Processing > Replication and repair

Genes:
* nth (PKHYL_14780): endonuclease III [K10773; EC 3.2.2.-, 4.2.99.18]
* PKHYL_28000: hypothetical protein [K03648; EC 3.2.2.27]
* PKHYL_37450: hypothetical protein [K03575; EC 3.2.2.31]
* PKHYL_02510: putative 3-methyladenine DNA glycosylase [K03652; EC 3.2.2.21]
* PKHYL_06100: hypothetical protein [K10563; EC 3.2.2.23, 4.2.99.18]
* PKHYL_18580: hypothetical protein [K01247; EC 3.2.2.21]
* xth (PKHYL_22360): exodeoxyribonuclease III [K01142; EC 3.1.11.2]
* polA (PKHYL_06720): DNA polymerase I [K02335; EC 2.7.7.7]
* PKHYL_12800: hypothetical protein [K07462; EC 3.1.-.-]
* PKHYL_12810: hypothetical protein [K07462; EC 3.1.-.-]
